1018 (emmaatlls/git_repository_emma): Amino Acid Metabolism
Organism: an organism or community that the file does not name
15 reactions and 6 genes.
The model file names no subsystems; reactions are grouped by the subsystem or pathway that their identifiers have in BiGG, VMH, KEGG or MetaCyc, so a group may be only a fragment of its pathway.

1. Acetolactate synthase, EC 2.2.1.6
   (S)-2-Acetolactate + Thiamine diphosphate <=> Hydroxy ethyl Thiamin diphosphate + Pyruvate  (cytosol)
   Genes: ALHEKM_00951

2. O3-Acetyl-L-serine acetate-lyase (adding hydrogen sulfide)
   O-Acetyl-L-serine + Reduced thioredoxin + Thiosulfate => Acetate + L-Cysteine + Sulfite + Oxidized thioredoxin + H+  (cytosol)
   Genes: ALHEKM_05536

3. Aminopeptidase
   Gly asn L + H2O <=> L-Asparagine + Glycine  (cytosol)
   Genes: ALHEKM_01171

4. Aminopeptidase
   Gly asp L + H2O <=> L-Aspartate + Glycine  (cytosol)
   Genes: ALHEKM_01171

5. Aminopeptidase
   Ala L asp L + H2O <=> L-Alanine + L-Aspartate  (cytosol)
   Genes: ALHEKM_01171

6. Aminopeptidase
   H2O + H+ + Met L ala L C8H16N2O3S <=> L-Alanine + L-Methionine  (cytosol)
   Genes: ALHEKM_01171

7. Aminopeptidase
   Ala L glu L + H2O <=> L-Alanine + L-Glutamate  (cytosol)
   Genes: ALHEKM_01171

8. Aminopeptidase
   Gly glu L + H2O <=> L-Glutamate + Glycine  (cytosol)
   Genes: ALHEKM_01171

9. Ornithine transacetylase, EC 2.3.1.35
   N2-Acetyl-L-ornithine + L-Glutamate <=> N-Acetyl-L-glutamate + Ornithine  (cytosol)
   Genes: ALHEKM_04993

10. L-Aspartate 2-oxoglutarate aminotransferase
   L-Arogenate + Oxaloacetate <=> L-Aspartate + Prephenate + H+  (cytosol)
   Genes: ALHEKM_06004

11. Aminopeptidase
   Gly pro L C7H12N2O3 + H2O => Glycine + H+ + L-Proline  (cytosol)
   Genes: ALHEKM_01171

12. Aminopeptidase
   H2O + Proline-histidine-glutamine tripeptide => L-Glutamate + L-Histidine + L-Proline  (cytosol)
   Genes: ALHEKM_01171

13. Aminopeptidase
   H2O + Serine-glutamine-glycine tripeptide => L-Glutamate + Glycine + L-Serine  (cytosol)
   Genes: ALHEKM_01171

14. Phospho-threonine phosphatase
   H2O + L-Threonine O-3-phosphate <=> Phosphate + L-Threonine  (cytosol)

15. PUTA3, EC 1.2.1.88, 1.5.1.12
   L-Glutamate 5-semialdehyde + H2O + NAD+ => L-Glutamate + 2 H+ + NADH  (cytosol)
   Genes: ALHEKM_07191

Genes: ALHEKM_00951, ALHEKM_05536, ALHEKM_01171, ALHEKM_06004, ALHEKM_04993, ALHEKM_07191